Oxidative phosphorylation - Chryseobacterium sp. KCF3-3
KEGG pathway chrk00190
Organism: Chryseobacterium sp. KCF3-3 (Prokaryotes > Bacteria > Bacteroidota > Chryseobacterium)
Projected from a reference pathway through KEGG orthologs, so not all of it need apply to this organism.
Only part of this genome's gene assignments is listed here.
Class: Metabolism > Energy metabolism

Reactions:
Ubiquinone + NADH + H+ => Ubiquinol + NAD+. Ubiquinone + NADH + H+ + 4 H+ <=> Ubiquinol + NAD+ + 4 H+ (R11945, EC 7.1.1.2). Catalysed by NADH-quinone oxidoreductase subunit A: ndhC (KCF3NO3_23450); NADH-quinone oxidoreductase subunit F: nuoF (KCF3NO3_23400); NADH-quinone oxidoreductase subunit H: nuoH (KCF3NO3_23370); NADH-quinone oxidoreductase subunit K: nuoK (KCF3NO3_23340); NADH-quinone oxidoreductase subunit L: nuoL (KCF3NO3_23330).

Other genes on the map:
ppk1 (KCF3NO3_04470): polyphosphate kinase [K00937; EC 2.7.4.1]
KCF3NO3_36930: inorganic pyrophosphatase [K01507; EC 3.6.1.1]
atpB (KCF3NO3_42020): F-type H+-transporting ATPase subunit a [K02108]
KCF3NO3_42010: hypothetical protein [K02110]
atpA (KCF3NO3_41980): F-type H+/Na+-transporting ATPase subunit alpha [K02111; EC 7.1.2.2, 7.2.2.1]
atpD (KCF3NO3_41320): F-type H+/Na+-transporting ATPase subunit beta [K02112; EC 7.1.2.2, 7.2.2.1]
atpG (KCF3NO3_41970): F-type H+-transporting ATPase subunit gamma [K02115]
ppk2 (KCF3NO3_34290): polyphosphate kinase 2 [K22468; EC 2.7.4.34]

Modules complete in this genome:
F-type ATPase, prokaryotes and chloroplasts (M00157)
